Pathway: Nucleotide excision repair - Campylobacter jejuni RM1221
KEGG pathway cjr03420
Organism: Campylobacter jejuni RM1221 (Prokaryotes > Bacteria > Campylobacterota > Campylobacter)
The steps and any description are KEGG's general ones. This genome's genes are matched to them by orthology.
Class: Genetic Information Processing > Replication and repair

Genes
  mfd (CJE1228): transcription-repair coupling factor [K03723; EC 5.6.2.4]
  uvrA (CJE0390): excinuclease ABC, A subunit [K03701]
  uvrB (CJE0778): excinuclease ABC, B subunit [K03702]
  uvrC (CJE1382): excinuclease ABC, C subunit [K03703]
  CJE1244: ATP-dependent DNA helicase, UvrD/REP family [K03657; EC 5.6.2.4]
  CJE0868: ATP-dependent DNA helicase, putative [K03657; EC 5.6.2.4]
  ligA (CJE0689): DNA ligase, NAD-dependent [K01972; EC 6.5.1.2]
